De Novo Triacylglycerol Biosynthesis TG(18:1(9Z)/18:3(6Z,9Z,12Z)/20:0) (SMP0090444, PW091464)

Organism: Rattus norvegicus
Category: Metabolic

Summary:
A triglyceride (TG, triacylglycerol, TAG, or triacylglyceride) is an ester derived from glycerol and three fatty acids. Triglycerides are the main constituents of body fat in humans and other animals, as well as vegetable fat. They are also present in the blood to enable the bidirectional transference of adipose fat and blood glucose from the liver, and are a major component of human skin oils (Wikipedia). De novo biosynthesis of triglycerides is also known as the phosphatidic acid pathway, and it is mainly associated with the liver and adipose tissue. All membrane-localized enzymes are coloured dark green in the image. First, dihydroxyacetone phosphate (or glycerone phosphate) from glycolysis is used by the cytosolic enzyme glycerol-3-phosphate dehydrogenase [NAD(+)] to synthesize sn-glycerol 3-phosphate. Second, the mitochondrial outer membrane enzyme glycerol-3-phosphate acyltransferase esterifies an acyl-group to the sn-1 position of sn-glycerol 3-phosphate to form 1-acyl-sn-glycerol 3-phosphate (lysophosphatidic acid or LPA). The next three steps are localized to the endoplasmic reticulum membrane. The enzyme 1-acyl-sn-glycerol-3-phosphate acyltransferase converts LPA into phosphatidic acid (1,2-diacyl-sn-glycerol 3-phosphate) by esterifying an acyl-group to the sn-2 position of the glycerol backbone. Next, magnesium-dependent phosphatidate phosphatase catalyzes the conversion of phosphatidic acid into diacylglycerol. Last, the enzyme diacylglycerol O-acyltransferase synthesizes triacylglycerol from diacylglycerol and a fatty acyl-CoA.

Steps:
1. NADH + Dihydroxyacetone phosphate + Hydrogen Ion => NAD + Glycerol 3-phosphate; enzyme: Glycerol-3-phosphate dehydrogenase [NAD(+)], cytoplasmic (Gpd1l)
2. Oleoyl-CoA + Glycerol 3-phosphate => Coenzyme A + LPA(18:1(9Z)/0:0); enzyme: Glycerol-3-phosphate acyltransferase 2, mitochondrial (Gpat2)
3. Transport: LPA(18:1(9Z)/0:0) [Mitochondrial Outer Membrane] => LPA(18:1(9Z)/0:0) [Endoplasmic Reticulum Membrane]
4. LPA(18:1(9Z)/0:0) + gamma-Linolenoyl-CoA => Coenzyme A + PA(18:1(9Z)/18:3(6Z,9Z,12Z)); enzyme: 1-acylglycerol-3-phosphate O-acyltransferase 1
5. Water + PA(18:1(9Z)/18:3(6Z,9Z,12Z)) => DG(18:1(9Z)/18:3(6Z,9Z,12Z)/0:0) + Phosphate; enzyme: Lipin 2
6. Eicosanoyl-CoA + DG(18:1(9Z)/18:3(6Z,9Z,12Z)/0:0) => Coenzyme A + TG(18:1(9Z)/18:3(6Z,9Z,12Z)/20:0); enzyme: Diacylglycerol O-acyltransferase (Dgat1)

Linked pathways:
Glycolysis via Dihydroxyacetone phosphate

Proteins:
Glycerol-3-phosphate dehydrogenase [NAD(+)] (Gpd1l, D3ZAP9); Glycerol-3-phosphate acyltransferase 2, mitochondrial (Gpat2, D3ZI76); 1-acylglycerol-3-phosphate O-acyltransferase 1; Lipin 2; Diacylglycerol O-acyltransferase 1 (Dgat1, Q9ERM3)

Metabolites:
Coenzyme A; DG(18:1(9Z)/18:3(6Z,9Z,12Z)/0:0); Dihydroxyacetone phosphate; Eicosanoyl-CoA; Glycerol 3-phosphate; Hydrogen Ion; LPA(18:1(9Z)/0:0); NAD; NADH; Oleoyl-CoA; PA(18:1(9Z)/18:3(6Z,9Z,12Z)); Phosphate; TG(18:1(9Z)/18:3(6Z,9Z,12Z)/20:0); Water; gamma-Linolenoyl-CoA